AGORA2 Helicobacter pylori Hp H 41: Tryptophan metabolism
Organism: Helicobacter pylori Hp H 41
13 reactions and 21 genes.
Reactions are grouped by the subsystem they have in other AGORA2 strains.

1. Acetyl Coenzyme A C-Acetyltransferase, EC 2.3.1.9
   2 Acetyl-CoA <=> Acetoacetyl-CoA + CoA  (cytoplasm)
   Genes: AYS59_RS03680 or WP_001006904.1 or AYS59_RS03680

2. 2-Aminomuconate Reductase, EC 1.5.1.-
   2-aminomuconate(2-) + H2O + H+ + NADPH => 2-oxoadipate(2-) + NADP+ + Ammonium  (cytoplasm)
   Genes: WP_001169409.1

3. anthranilate synthase, EC 4.1.3.27
   chorismate + L-glutamine => anthranilate + L-glutamate + H+ + Pyruvate  (cytoplasm)
   Genes: 992046.3.1368_2.peg or 992046.3.1369_1.peg

4. anthranilate phosphoribosyltransferase, EC 2.4.2.18
   anthranilate + 5-Phospho-alpha-D-ribose 1-diphosphate => Diphosphate + N-(5-Phospho-D-ribosyl)anthranilate  (cytoplasm)
   Genes: 992046.3.1367_5.peg

5. phosphoribosylanthranilate isomerase, EC 5.3.1.24
   N-(5-Phospho-D-ribosyl)anthranilate <=> 1-(2-Carboxyphenylamino)-1-deoxy-D-ribulose 5-phosphate  (cytoplasm)
   Genes: 992046.3.1366_9_6.peg

6. indole-3-glycerol-phosphate synthase, EC 4.1.1.48
   1-(2-Carboxyphenylamino)-1-deoxy-D-ribulose 5-phosphate + H+ => C-(3-Indolyl)-glycerol 3-phosphate + CO2 + H2O  (cytoplasm)
   Genes: 992046.3.1366_9_6.peg

7. tryptophan synthase (indoleglycerol phosphate), EC 4.2.1.20
   C-(3-Indolyl)-glycerol 3-phosphate + L-serine => Glyceraldehyde 3-phosphate + H2O + L-tryptophan  (cytoplasm)
   Genes: 992046.3.1364_10.peg or 992046.3.1365_11.peg

8. (1S,2R)-1-C-(indol-3-yl)glycerol 3-phosphate, EC 4.2.1.20
   C-(3-Indolyl)-glycerol 3-phosphate <=> Glyceraldehyde 3-phosphate + Indole  (cytoplasm)
   Genes: (AYS59_RS06625 and AYS59_RS06620) or AYS59_RS01105

9. tryptophan synthase (indole), EC 4.2.1.122, 4.2.1.20
   Indole + L-serine => H2O + L-tryptophan  (cytoplasm)
   Genes: (AYS59_RS06625 and AYS59_RS06620) or AYS59_RS01105

10. anthranilate synthase 2, EC 4.1.3.27
   chorismate + Ammonium => anthranilate + H2O + H+ + Pyruvate  (cytoplasm)
   Genes: AYS59_RS06640 and (AYS59_RS00530 or AYS59_RS06645)

11. 5-(2-Formylethyl)-4,6-dihydroxypicolinate: NADP+ Oxidoreductase
   5-(beta-Formylethyl)-4,6-dihydroxypicolinate + H2O + NADP+ <=> 5-(beta-Carboxyethyl)-4,6-dihydroxypicolinate + 2 H+ + NADPH  (cytoplasm)
   Genes: WP_000860864.1 or AYS59_RS06155

12. 5-(2-Formylethyl)-4,6-dihydroxypicolinate: NAD+ Oxidoreductase
   5-(beta-Formylethyl)-4,6-dihydroxypicolinate + H2O + NAD+ <=> 5-(beta-Carboxyethyl)-4,6-dihydroxypicolinate + 2 H+ + NADH  (cytoplasm)
   Genes: AYS59_RS06155 or WP_000860864.1

13. Catalase, EC 1.11.1.6
   2 3-hydroxyanthranilate + 4 O2 => Cinnavalininate + 2 Hydrogen peroxide + 4 H+ + 2 superoxide  (cytoplasm)
   Genes: WP_000247381.1 or AYS59_RS04560 or WP_000719581.1 or AYS59_RS02595